# Nitrogen cycle - Pseudomonas chlororaphis subsp. piscium
KEGG pathway pchp01310
Organism: Pseudomonas chlororaphis subsp. piscium (Prokaryotes > Bacteria > other Gammaproteobacteria > Pseudomonas)
Genes are placed on KEGG's reference pathway by orthology. The organism may not use every step.
Only part of this genome's gene assignments is listed here.
Class: Pathway map

This map is essentially the same as map00910 Nitrogen metabolism, but an emphasis here is how chemical compounds are transformed as a biogeochemical cycle and how different microorganisms are involved in specific transformation processes represented by KEGG module M numbers. They include: nitrogen fixation of converting atmospheric nitrogen to ammonia by diazotrophs, such as Rhizobium and Klebsiella, nitrification or oxidation of ammonia to nitrite and nitrate by denitrifying bacteria, such as Nitrosospira, denitrification or reduction of nitrate ultimately to molecular nitrogen by denitrifying bacteria, such as Pseudomonas, dissimilatory nitrate reduction from nitrate to ammonia by many bacteria including Enterobacteria, and annamox or anaerobic ammonium oxidation for conversion of nitrite and ammonium ion directly to molecular nitrogen by certain Planctomycetota. In the nitrogen cycle, eukaryotes are involved only in the energy-consuming assimilatory nitrate reduction. More details of organism groups responsible for each transformation step can be viewed from Taxonomy mapping.

Dissimilatory nitrate reduction, nitrate => ammonia (module M00530, complete in this genome)
Step 1: Nitrate => Nitrite. Nitrite + Acceptor + H2O <=> Nitrate + Reduced acceptor (R00798, EC 1.7.99.-). Catalysed by nitrate reductase / nitrite oxidoreductase, alpha subunit: C4K32_3566; nitrate reductase / nitrite oxidoreductase, beta subunit: C4K32_3565; assimilatory nitrate reductase catalytic subunit: C4K32_1967; nitrate reductase gamma subunit: C4K32_3563. Alternatively: Nitrate + Hydroquinone <=> Nitrite + Quinone + H2O (R09497, EC 1.7.5.1). Catalysed by nitrate reductase / nitrite oxidoreductase, alpha subunit: C4K32_3566; nitrate reductase / nitrite oxidoreductase, beta subunit: C4K32_3565; nitrate reductase gamma subunit: C4K32_3563.
Step 2: Nitrite => Ammonia. Ammonia + 3 NAD+ + 2 H2O <=> Nitrite + 3 NADH + 3 H+ (R00787, EC 1.7.1.15, 1.7.1.4). Catalysed by nitrite reductase (NADH) large subunit: C4K32_3254; nitrite reductase (NADH) small subunit: C4K32_3253; nitrite reductase [NAD(P)H] small subunit: C4K32_1968; nitrite reductase [NAD(P)H] large subunit: C4K32_1969.

Denitrification, nitrate => nitrogen (module M00529, partly present)
Step 1: Nitrate => Nitrite. Reaction R00798 (C4K32_3566, C4K32_3565, C4K32_1967, C4K32_3563), as in step 1 of module M00530.
Step 2: Nitrite => Nitric oxide. Nitric oxide + H2O + Ferricytochrome c <=> Nitrite + Ferrocytochrome c + H+ (R00783, EC 1.7.2.1). Catalysed by nitrite reductase (NO-forming): C4K32_5572. Alternatively: Nitric oxide + H2O + Oxidized azurin <=> Nitrite + Reduced azurin + H+ (R00785, EC 1.7.2.1). Catalysed by nitrite reductase (NO-forming): C4K32_5572.
Step 3: Nitric oxide => Nitrous oxide. 2 Nitric oxide + 2 Ferrocytochrome c + 2 H+ <=> Nitrous oxide + 2 Ferricytochrome c + H2O (R00294, EC 1.7.2.5). Catalysed by nitric oxide reductase subunit C: C4K32_3587; nitric oxide reductase subunit B: C4K32_3586.
Step 4: Nitrous oxide => Nitrogen. Reaction R02804.

Modules complete in this genome
  Assimilatory nitrate reduction, nitrate => ammonia (M00531)
  Dissimilatory nitrate reduction, nitrate => ammonia (M00530)
